Porphyrin metabolism in Homo sapiens
Subsystem of Generic genome-scale metabolic model of Homo sapiens (QuantitativeBiology/ai-hackathon-humangem), a genome-scale metabolic model of Homo sapiens. It holds 28 reactions and 22 genes.

reaction | equation | compartment | EC | gene rule | PMID
Protoporphyrinogen Oxidase, Mitochondrial | 3 O2 + 2 protoporphyrinogen IX -> 6 H2O + 2 protoporphyrin | mitochondria | 1.3.3.4 | PPOX | 8771201
Ferrochelatase, Mitochondrial | Fe2+ + protoporphyrin -> 2 H+ + heme | mitochondria | 4.98.1.1 | FECH | 7983009, 11175906, 11215517, 11853551, 11947230, 1624416, 182145, 2310748, 3196293, 3702737, 406931, 6425295, 7309736, 8818224, 9712849, 9808757
Cytochrome c apocytochrome-c-lyase | apocytochrome-C + heme -> cytochrome-C | mitochondria | 4.4.1.17 | HCCS | -
MAR20090 | farnesyl-PP + H2O + heme -> PPi + Fe(II)-heme o | mitochondria | 2.5.1.-, 2.5.1.141 | COX10 | -
5-aminolevulinate synthase (2-amino-3-oxoadipate) | 2-amino-3-oxoadipate + H+ -> 5-aminolevulinate + CO2 | mitochondria | 2.3.1.37 | ALAS1 or ALAS2 or CPNE7 | 7592562
5-aminolevulinate hydro-lyase (adding 5-aminolevulinate and cyclizing | 2 5-aminolevulinate -> H+ + 2 H2O + porphobilinogen | cytosol | 4.2.1.24 | ALAD | 15144063, 2394940
hydroxymethylbilane synthase (porphobilinogen) | H2O + 4 porphobilinogen -> 4 H+ + hydroxymethylbilane + 4 NH3 | cytosol | 2.5.1.61 | HMBS | 1418238
Hydroxymethylbilane hydro-lyase(cyclizing) | hydroxymethylbilane -> H2O + uroporphyrinogen III | cytosol | 4.2.1.75 | UROS | 3138984, 6466301, 7092213
Uroporphyrinogen-III carboxy-lyase | 4 H+ + uroporphyrinogen III -> 4 CO2 + coproporphyrinogen III | cytosol | 4.1.1.37 | UROD | -
Coproporphyrinogen:oxygen oxidoreductase(decarboxylating) | coproporphyrinogen III + 2 H+ + O2 -> 2 CO2 + 2 H2O + protoporphyrinogen IX | cytosol | 1.3.3.3 | CPOX | 11248690, 16176984, 16239244
protoporphyrinogen-IX:oxygen oxidoreductase | 3 O2 + protoporphyrinogen IX -> 3 H2O2 + protoporphyrin | cytosol | 1.3.3.4 | PPOX | -
Ferrochelatase, Cytosol | Fe2+ + protoporphyrin -> 2 H+ + heme | cytosol | - | - | 21749716
globin to hemoglobin conversion | globin + heme -> hemoglobin | cytosol | - | - | -
heme oxygenase (biliverdin-producing) (hemoglobin) | 3 FADH2 + 2 H+ + hemoglobin + 3 O2 -> biliverdin + CO + 3 FAD + Fe3+ + globin + 3 H2O | cytosol | 1.14.14.18 | HMOX1 or HMOX2 | -
Bilirubin:NAD+ oxidoreductase | biliverdin + H+ + NADH -> bilirubin + NAD+ | cytosol | 1.3.1.24 | BLVRB or BLVRA | -
Bilirubin:NADP+ oxidoreductase | biliverdin + H+ + NADPH -> bilirubin + NADP+ | cytosol | 1.5.1.30, 1.3.1.24 | BLVRB or BLVRA | -
MAR20091 | farnesyl-PP + H2O + heme -> PPi + Fe(II)-heme o | cytosol | 2.5.1.-, 2.5.1.141 | COX10 | -
Protoporphyrinogen Oxidase (Aerobic) | 1.5 O2 + protoporphyrinogen IX -> 3 H2O + protoporphyrin | cytosol | - | - | 21749716
coproporphyrin III to coproporphyrinogen III conversion | coproporphyrin III + 6 H+ <-> coproporphyrinogen III | cytosol | - | - | 11281297
uroporphyrin III to uroporphyrinogen III conversion | 6 H+ + uroporphyrin III <-> uroporphyrinogen III | cytosol | - | - | 11281297
uroporphyrin I to uroporphyrinogen III conversion | 6 H+ + uroporphyrin I <-> uroporphyrinogen III | cytosol | - | - | 11281297
uroporphyrinogen I hydrolysis | H2O + uroporphyrinogen I <-> hydroxymethylbilane | cytosol | - | - | -
protoporphyrinogen-IX:oxygen oxidoreductase | 3 O2 + protoporphyrinogen IX -> 3 H2O2 + protoporphyrin | mitochondria | 1.3.3.4 | PPOX | 14535846, 16621625, 9578577
Uroporphyrinogen I carboxy-lyase | 4 H+ + uroporphyrinogen I -> 4 CO2 + coproporphyrinogen I | cytosol | 4.1.1.37 | UROD | 17360334
coproporphyrin I to coproporphyrinogen I conversion | coproporphyrin I + 6 H+ <-> coproporphyrinogen I | cytosol | - | - | 11281297
MAR20092 | farnesyl-PP + H2O + heme -> PPi + Fe(II)-heme o | nucleus | 2.5.1.-, 2.5.1.141 | COX10 | -
Fe(II):oxygen oxidoreductase | 4 Fe2+ + 4 H+ + O2 -> 4 Fe3+ + 2 H2O | extracellular | 1.16.3.1 | CP or HPS3 or FXN or FTH1 or FTMT | 16405854, 2154449, 9162052, 9722559
cytochrome b reductase (ascorbate) | ascorbate + 2 Fe3+ -> dehydroascorbic acid + 2 Fe2+ + 2 H+ | extracellular | 1.-.-.- | CYBRD1 | -